A KEGG organism pathway
Organism: Vibrio cholerae O1 O395 (Prokaryotes > Bacteria > other Gammaproteobacteria > Vibrio) (part 2 of 2)
Projected from a reference pathway through KEGG orthologs, so not all of it need apply to this organism.

Further reactions:
- Oxaloacetate <=> Phosphoenolpyruvate. ATP + Oxaloacetate <=> ADP + Phosphoenolpyruvate + CO2 (R00341, EC 4.1.1.49). Catalysed by phosphoenolpyruvate carboxykinase (ATP): pckA (VC395_2850).
- (S)-Malate <=> Pyruvate + CO2. (S)-Malate + NADP+ <=> Pyruvate + CO2 + NADPH + H+ (R00216, EC 1.1.1.40). Catalysed by malate dehydrogenase (oxaloacetate-decarboxylating)(NADP+): VC395_2794.
- Nitrite <=> Nitrate. Nitrite + Acceptor + H2O <=> Nitrate + Reduced acceptor (R00798, EC 1.7.99.-). Catalysed by nitrate reductase (cytochrome): napA (VC395_A0634); nitrate reductase (cytochrome), electron transfer subunit: napB (VC395_A0633).
- Acetaldehyde <=> Acetate. Acetaldehyde + NAD+ + H2O <=> Acetate + NADH + H+ (R00710, EC 1.2.1.3). Catalysed by aldehyde dehydrogenase (NAD+): aldA-1 (VC395_0836).
- Acetaldehyde <=> Acetate. Acetaldehyde + NADP+ + H2O <=> Acetate + NADPH + H+ (R00711, EC 1.2.1.-). Catalysed by aldehyde dehydrogenase: aldA-2 (VC395_1934).
- Glycolate <=> Glyoxylate. Glycolate + NAD+ <=> Glyoxylate + NADH + H+ (R00717, EC 1.1.1.29). Catalysed by glycerate dehydrogenase: VC395_2618.
- Fumarate + Acetoacetate <=> 4-Fumarylacetoacetate. Acetoacetate + Fumarate <=> 4-Fumarylacetoacetate + H2O (R01364, EC 3.7.1.2). Catalysed by fumarylacetoacetate (FAA) hydrolase: VC395_1465.
- (S)-Malate <=> Glyoxylate. (S)-Malate + CoA <=> Acetyl-CoA + H2O + Glyoxylate (R00472, EC 2.3.3.9). Catalysed by malate synthase: aceB (VC395_0751).
- Pyruvate <=> Phosphoenolpyruvate. ATP + Pyruvate <=> ADP + Phosphoenolpyruvate (R00200, EC 2.7.1.40). Catalysed by pyruvate kinase: pykF (VC395_0529), pykA-1 (VC395_2123), pykA-2 (VC395_A0604).
- Phosphonoacetaldehyde <=> Acetaldehyde. Phosphonoacetaldehyde + H2O <=> Acetaldehyde + Orthophosphate (R00747, EC 3.11.1.1). Catalysed by phosphonoacetaldehyde hydrolase: phnX (VC395_A0709).
- Pyruvate <=> Acetyl-CoA. Pyruvate + CoA + NAD+ <=> Acetyl-CoA + CO2 + NADH + H+ (R00209, EC 1.2.1.104). Catalysed by pyruvate dehydrogenase E1 component: aceE (VC395_2529); dihydrolipoyl dehydrogenase: lpdA (VC395_2527), VC395_2751; pyruvate dehydrogenase E2 component (dihydrolipoyllysine-residue acetyltransferase): aceF (VC395_2528).
- Pyruvate <=> Acetyl-CoA. Acetyl-CoA + Formate <=> CoA + Pyruvate (R00212, EC 2.3.1.54). Catalysed by formate C-acetyltransferase: pflB (VC395_1981).
- Succinate semialdehyde <=> Succinate. Succinate semialdehyde + NAD+ + H2O <=> Succinate + NADH + H+ (R00713, EC 1.2.1.16). Catalysed by succinate-semialdehyde dehydrogenase / glutarate-semialdehyde dehydrogenase: gabD.
- Succinate semialdehyde <=> Succinate. Succinate semialdehyde + NADP+ + H2O <=> Succinate + NADPH + H+ (R00714, EC 1.2.1.16, 1.2.1.79). Catalysed by succinate-semialdehyde dehydrogenase / glutarate-semialdehyde dehydrogenase: gabD.
- L-Glutamate <=> L-Glutamine. 2 L-Glutamate + NADP+ <=> L-Glutamine + 2-Oxoglutarate + NADPH + H+ (R00114, EC 1.4.1.13). Catalysed by glutamate synthase (NADPH) large chain: gltB-1, gltB-2; glutamate synthase (NADPH) small chain: gltD-1, gltD-2.
- 2-Oxoglutarate <=> Succinyl-CoA. 2-Oxoglutarate + CoA + NAD+ <=> Succinyl-CoA + CO2 + NADH + H+ (R08549, EC 1.2.1.105). Catalysed by 2-oxoglutarate dehydrogenase E1 component: sucA (VC395_2202); dihydrolipoyl dehydrogenase: lpdA, VC395_2751; 2-oxoglutarate dehydrogenase E2 component (dihydrolipoamide succinyltransferase): sucB (VC395_2201).
- L-Glutamate <=> L-Glutamyl-tRNA(Glu). tRNA(Glu) + L-Glutamate + ATP <=> L-Glutamyl-tRNA(Glu) + Diphosphate + AMP (R05578, EC 6.1.1.17). Catalysed by glutamyl-tRNA synthetase: gltX (VC395_2330).
- L-Glutamyl-tRNA(Glu) <=> (S)-4-Amino-5-oxopentanoate. L-Glutamyl-tRNA(Glu) + NADPH + H+ <=> (S)-4-Amino-5-oxopentanoate + tRNA(Glu) + NADP+ (R04109, EC 1.2.1.70). Catalysed by glutamyl-tRNA reductase: hemA (VC395_2294).
- (S)-4-Amino-5-oxopentanoate <=> 5-Aminolevulinate. 5-Aminolevulinate <=> (S)-4-Amino-5-oxopentanoate (R02272, EC 5.4.3.8). Catalysed by glutamate-1-semialdehyde 2,1-aminomutase: hemL (VC395_0643).
- 5-Aminolevulinate <=> Porphobilinogen. 2 5-Aminolevulinate <=> Porphobilinogen + 2 H2O (R00036, EC 4.2.1.24). Catalysed by porphobilinogen synthase: hemB (VC395_0075).
- Porphobilinogen <=> Hydroxymethylbilane. 4 Porphobilinogen + H2O <=> Hydroxymethylbilane + 4 Ammonia (R00084, EC 2.5.1.61). Catalysed by hydroxymethylbilane synthase: hemC (VC395_0060).
- Hydroxymethylbilane <=> Uroporphyrinogen III. Hydroxymethylbilane <=> Uroporphyrinogen III + H2O (R03165, EC 4.2.1.75). Catalysed by uroporphyrinogen-III synthase: hemD (VC395_0061).
- Uroporphyrinogen III <=> Precorrin 2. 2 S-Adenosyl-L-methionine + Uroporphyrinogen III <=> 2 S-Adenosyl-L-homocysteine + Precorrin 2 (R03194, EC 2.1.1.107). Catalysed by uroporphyrin-III C-methyltransferase: cysG (VC395_2673); uroporphyrin-III C-methyltransferase: VC395_0062.
- Isocitrate <=> Glyoxylate. Isocitrate <=> Succinate + Glyoxylate (R00479, EC 4.1.3.1). Catalysed by isocitrate/methylisocitrate lyase: aceA.
- 3-Phospho-D-glycerate <=> 3-Phosphonooxypyruvate. 3-Phospho-D-glycerate + NAD+ <=> 3-Phosphonooxypyruvate + NADH + H+ (R01513, EC 1.1.1.95). Catalysed by D-3-phosphoglycerate dehydrogenase / 2-oxoglutarate reductase: serA (VC395_2595), VC395_A0682.
- Glycerone phosphate <=> Methylglyoxal. Glycerone phosphate <=> Methylglyoxal + Orthophosphate (R01016, EC 4.2.3.3). Catalysed by methylglyoxal synthase: mgsA (VC395_A0601).
- D-Ribose 5-phosphate <=> 5-Phospho-alpha-D-ribose 1-diphosphate. ATP + D-Ribose 5-phosphate <=> AMP + 5-Phospho-alpha-D-ribose 1-diphosphate (R01049, EC 2.7.6.1). Catalysed by ribose-phosphate pyrophosphokinase: prsA (VC395_2297).
- Glutaconyl-1-CoA <=> Crotonoyl-CoA. Glutaconyl-1-CoA <=> Crotonoyl-CoA + CO2 (R03028, EC 1.3.8.6, 7.2.4.5). Catalysed by carboxybiotin decarboxylase: oadB-1 (VC395_0568), oadB-2 (VC395_0809).
- L-Serine <=> O-Acetyl-L-serine. L-Serine + Acetyl-CoA <=> O-Acetyl-L-serine + CoA (R00586, EC 2.3.1.30). Catalysed by serine O-acetyltransferase: VC395_0935, VC395_0939, cysE (VC395_2762).
- Hydrogen sulfide + O-Acetyl-L-serine <=> Acetate + L-Cysteine. O-Acetyl-L-serine + Hydrogen sulfide <=> L-Cysteine + Acetate (R00897, EC 2.5.1.47). Catalysed by cysteine synthase: cysK (VC395_0983), VC395_1075.
- L-Serine <=> 5,10-Methylenetetrahydromethanopterin. L-Serine + 5,6,7,8-Tetrahydromethanopterin <=> 5,10-Methylenetetrahydromethanopterin + Glycine + H2O (R09099, EC 2.1.2.1). Catalysed by glycine hydroxymethyltransferase: glyA-1, glyA-2.
- 2-Phospho-D-glycerate <=> 3-Phospho-D-glycerate (R01518, EC 5.4.2.12). Catalysed by 2,3-bisphosphoglycerate-independent phosphoglycerate mutase: yibO (VC395_0379).
- alpha-D-Glucose 6-phosphate <=> beta-D-Fructose 6-phosphate (R02740, EC 5.3.1.9). Catalysed by glucose-6-phosphate isomerase: pgi.
- Homogentisate <=> 4-Maleylacetoacetate. Homogentisate + Oxygen <=> 4-Maleylacetoacetate (R02519, EC 1.13.11.5). Catalysed by homogentisate 1,2-dioxygenase: VC395_1464.
- 4-Maleylacetoacetate <=> 4-Fumarylacetoacetate (R03181, EC 5.2.1.2). Catalysed by maleylacetoacetate isomerase: maiA (VC395_1466).
- 4-Hydroxybenzoate <=> Phenol. 4-Hydroxybenzoate <=> Phenol + CO2 (R01238, EC 4.1.1.61). Catalysed by flavin prenyltransferase: ubiX (VC395_2654).
- Formate <=> CO2. Formate + NAD+ <=> H+ + CO2 + NADH (R00519, EC 1.17.1.9). Catalysed by formate dehydrogenase major subunit: VC395_1632; formate dehydrogenase iron-sulfur subunit: fdhB (VC395_1631); formate dehydrogenase subunit gamma: fdnI (VC395_1630).
- D-Gluconic acid <=> 6-Phospho-D-gluconate. ATP + D-Gluconic acid <=> ADP + 6-Phospho-D-gluconate (R01737, EC 2.7.1.12). Catalysed by gluconokinase: gntV (VC395_0316).
- L-Aspartate 4-semialdehyde <=> (2S,4S)-4-Hydroxy-2,3,4,5-tetrahydrodipicolinate. L-Aspartate 4-semialdehyde + Pyruvate <=> (2S,4S)-4-Hydroxy-2,3,4,5-tetrahydrodipicolinate + H2O (R10147, EC 4.3.3.7). Catalysed by 4-hydroxy-tetrahydrodipicolinate synthase: dapA (VC395_2271).
- 3-Hydroxypimeloyl-CoA <=> 3-Oxopimeloyl-CoA. 3-Hydroxypimeloyl-CoA + NAD+ <=> 3-Oxopimeloyl-CoA + NADH + H+ (R05305, EC 1.1.1.35). Catalysed by 3-hydroxyacyl-CoA dehydrogenase / enoyl-CoA hydratase / 3-hydroxybutyryl-CoA epimerase: yfcX; 3-hydroxyacyl-CoA dehydrogenase / enoyl-CoA hydratase / 3-hydroxybutyryl-CoA epimerase / enoyl-CoA isomerase: fadB.
- 3-Oxopimeloyl-CoA <=> Glutaryl-CoA. 3-Oxopimeloyl-CoA + CoA <=> Glutaryl-CoA + Acetyl-CoA (R05586, EC 2.3.1.16). Catalysed by acetyl-CoA acyltransferase: fadA, hadHB.
- Ammonia <=> L-Glutamine. ATP + L-Glutamate + Ammonia <=> ADP + Orthophosphate + L-Glutamine (R00253, EC 6.3.1.2). Catalysed by glutamine synthetase: glnA (VC395_2858).
- 3'-Phosphoadenylyl sulfate <=> Adenylyl sulfate. 3'-Phosphoadenylyl sulfate + H2O <=> Adenylyl sulfate + Orthophosphate (R00508, EC 3.1.3.7). Catalysed by 3'(2'), 5'-bisphosphate nucleotidase: cysQ (VC395_2834).
- O-Succinyl-L-homoserine + Hydrogen sulfide <=> L-Homocysteine + Succinate (R01288, EC 2.5.1.48). Catalysed by cystathionine gamma-synthase: metB (VC395_2796).
- Thiosulfate <=> Sulfite. Thiosulfate + Cyanide ion <=> Sulfite + Thiocyanate (R01931, EC 2.8.1.1). Catalysed by thiosulfate/3-mercaptopyruvate sulfurtransferase: VC395_A0695; thiosulfate sulfurtransferase: glpE (VC395_0080); thiosulfate sulfurtransferase: pspE (VC395_A0093).
- D-Glucose 1-phosphate <=> UDP-glucose. UTP + D-Glucose 1-phosphate <=> Diphosphate + UDP-glucose (R00289, EC 2.7.7.9). Catalysed by UTP--glucose-1-phosphate uridylyltransferase: galU (VC395_0439).
- UDP-glucose <=> UDP-glucuronate. UDP-glucose + H2O + 2 NAD+ <=> UDP-glucuronate + 2 NADH + 2 H+ (R00286, EC 1.1.1.22). Catalysed by UDPglucose 6-dehydrogenase: ugd (VC395_A0535).
- O-Phospho-L-serine <=> L-Serine. O-Phospho-L-serine + H2O <=> L-Serine + Orthophosphate (R00582, EC 3.1.3.3). Catalysed by phosphoserine phosphatase: serB (VC395_2460).
- (R)-Lactate <=> Pyruvate. (R)-Lactate + NAD+ <=> Pyruvate + NADH + H+ (R00704, EC 1.1.1.28). Catalysed by D-lactate dehydrogenase: ldhA (VC395_A0183).
- Ethanol <=> Acetaldehyde. Ethanol + NAD+ <=> Acetaldehyde + NADH + H+ (R00754, EC 1.1.1.1). Catalysed by acetaldehyde dehydrogenase / alcohol dehydrogenase: adhE.
- D-Fructose 1-phosphate <=> Glycerone phosphate. D-Fructose 1-phosphate <=> Glycerone phosphate + D-Glyceraldehyde (R02568, EC 4.1.2.13). Catalysed by fructose-bisphosphate aldolase, class II: fbaA.
- alpha-D-Glucose <=> beta-D-Glucose (R01602, EC 5.1.3.3). Catalysed by aldose 1-epimerase: galM (VC395_1710).
- D-Glucose 1-phosphate <=> alpha-D-Glucose 6-phosphate (R00959, EC 5.4.2.2). Catalysed by phosphoglucomutase: pgm (VC395_2210).
- Butanal <=> Butanoyl-CoA. Butanal + CoA + NAD+ <=> Butanoyl-CoA + NADH + H+ (R01172, EC 1.2.1.10). Catalysed by acetaldehyde dehydrogenase / alcohol dehydrogenase: adhE.
- Butanoyl-CoA <=> Crotonoyl-CoA. Butanoyl-CoA + NAD+ <=> Crotonoyl-CoA + NADH + H+ (R01171, EC 1.3.1.44). Catalysed by enoyl-[acyl-carrier protein] reductase / trans-2-enoyl-CoA reductase (NAD+): VC395_1854, VC395_A0531.
- Benzoyl phosphate <=> Benzoate. Benzoyl phosphate + H2O <=> Benzoate + Orthophosphate (R01421, EC 3.6.1.7). Catalysed by acylphosphatase: VC395_1474.
- Pyridoxamine <=> Pyridoxal. Pyridoxamine + H2O + Oxygen <=> Pyridoxal + Ammonia + Hydrogen peroxide (R01710, EC 1.4.3.5). Catalysed by pyridoxamine 5'-phosphate oxidase: pdxH (VC395_A1101).
- Pyridoxine <=> Pyridoxal. Pyridoxine + Oxygen <=> Pyridoxal + Hydrogen peroxide (R01711, EC 1.4.3.5). Catalysed by pyridoxamine 5'-phosphate oxidase: pdxH.
- L-Homoserine <=> O-Phospho-L-homoserine. ATP + L-Homoserine <=> ADP + O-Phospho-L-homoserine (R01771, EC 2.7.1.39). Catalysed by homoserine kinase: thrB (VC395_2478).
- O-Phospho-L-homoserine <=> L-Threonine. O-Phospho-L-homoserine + H2O <=> L-Threonine + Orthophosphate (R01466, EC 4.2.3.1). Catalysed by threonine synthase: thrC (VC395_2477).
- L-Threonine <=> Glycine. L-Threonine <=> Glycine + Acetaldehyde (R00751, EC 4.1.2.48). Catalysed by threonine aldolase: ybjU (VC395_A0549).
- L-Homoserine <=> L-Aspartate 4-semialdehyde. L-Homoserine + NAD+ <=> L-Aspartate 4-semialdehyde + NADH + H+ (R01773, EC 1.1.1.3). Catalysed by bifunctional aspartokinase / homoserine dehydrogenase 1: thrA; bifunctional aspartokinase / homoserine dehydrogenase 2: metL.
- L-Homoserine <=> L-Aspartate 4-semialdehyde. L-Homoserine + NADP+ <=> L-Aspartate 4-semialdehyde + NADPH + H+ (R01775, EC 1.1.1.3). Catalysed by bifunctional aspartokinase / homoserine dehydrogenase 1: thrA; bifunctional aspartokinase / homoserine dehydrogenase 2: metL.
- L-Homoserine <=> O-Succinyl-L-homoserine. Succinyl-CoA + L-Homoserine <=> CoA + O-Succinyl-L-homoserine (R01777, EC 2.3.1.46). Catalysed by homoserine O-succinyltransferase/O-acetyltransferase: metA (VC395_1727).
- Trimethylamine N-oxide <=> Trimethylamine. Trimethylamine + 2 Ferricytochrome c + H2O <=> Trimethylamine N-oxide + 2 Ferrocytochrome c + 2 H+ (R02560, EC 1.7.2.3). Catalysed by trimethylamine-N-oxide reductase (cytochrome c): torA (VC395_1810); trimethylamine-N-oxide reductase (cytochrome c): bisZ (VC395_2065).
- N-Succinyl-LL-2,6-diaminoheptanedioate <=> LL-2,6-Diaminoheptanedioate. N-Succinyl-LL-2,6-diaminoheptanedioate + H2O <=> Succinate + LL-2,6-Diaminoheptanedioate (R02734, EC 3.5.1.18). Catalysed by succinyl-diaminopimelate desuccinylase: dapE (VC395_2266).
- LL-2,6-Diaminoheptanedioate <=> meso-2,6-Diaminoheptanedioate (R02735, EC 5.1.1.7). Catalysed by diaminopimelate epimerase: dapF (VC395_0054).
- meso-2,6-Diaminoheptanedioate <=> L-Lysine. meso-2,6-Diaminoheptanedioate <=> L-Lysine + CO2 (R00451, EC 4.1.1.20). Catalysed by diaminopimelate decarboxylase: lysA (VC395_0055).
- D-Fructose <=> D-Fructose 1-phosphate. Protein N(pi)-phospho-L-histidine + D-Fructose <=> Protein histidine + D-Fructose 1-phosphate (R03232, EC 2.7.1.202). Catalysed by fructose PTS system EIIA component: frvA (VC395_1935); fructose PTS system EIIB component: frwB (VC395_1938); fructose PTS system EIIBC or EIIC component: fruA-2 (VC395_A0808).
- 7-Methyl-3-oxo-6-octenoyl-CoA <=> 5-Methylhex-4-enoyl-CoA + Acetyl-CoA. 7-Methyl-3-oxo-6-octenoyl-CoA + CoA <=> 5-Methylhex-4-enoyl-CoA + Acetyl-CoA (R08091, EC 2.3.1.16). Catalysed by acetyl-CoA acyltransferase: fadA, hadHB.
- (2E)-5-Methylhexa-2,4-dienoyl-CoA <=> 3-Hydroxy-5-methylhex-4-enoyl-CoA. (2E)-5-Methylhexa-2,4-dienoyl-CoA + H2O <=> 3-Hydroxy-5-methylhex-4-enoyl-CoA (R08093, EC 4.2.1.17). Catalysed by 3-hydroxyacyl-CoA dehydrogenase / enoyl-CoA hydratase / 3-hydroxybutyryl-CoA epimerase: yfcX; 3-hydroxyacyl-CoA dehydrogenase / enoyl-CoA hydratase / 3-hydroxybutyryl-CoA epimerase / enoyl-CoA isomerase: fadB.
- 3-Hydroxy-5-methylhex-4-enoyl-CoA <=> 5-Methyl-3-oxo-4-hexenoyl-CoA. 3-Hydroxy-5-methylhex-4-enoyl-CoA + NAD+ <=> 5-Methyl-3-oxo-4-hexenoyl-CoA + NADH + H+ (R08094, EC 1.1.1.35). Catalysed by 3-hydroxyacyl-CoA dehydrogenase / enoyl-CoA hydratase / 3-hydroxybutyryl-CoA epimerase: yfcX; 3-hydroxyacyl-CoA dehydrogenase / enoyl-CoA hydratase / 3-hydroxybutyryl-CoA epimerase / enoyl-CoA isomerase: fadB.
- 5-Methyl-3-oxo-4-hexenoyl-CoA <=> 3-Methylcrotonyl-CoA. 5-Methyl-3-oxo-4-hexenoyl-CoA + CoA <=> 3-Methylcrotonyl-CoA + Acetyl-CoA (R08095, EC 2.3.1.16). Catalysed by acetyl-CoA acyltransferase: fadA, hadHB.
- 2-Aminoethylphosphonate <=> Phosphonoacetaldehyde. 2-Aminoethylphosphonate + Pyruvate <=> Phosphonoacetaldehyde + L-Alanine (R04152, EC 2.6.1.37). Catalysed by 2-aminoethylphosphonate-pyruvate transaminase: phnW (VC395_A0711).
- O-Phospho-L-serine <=> 3-Phosphonooxypyruvate. O-Phospho-L-serine + 2-Oxoglutarate <=> 3-Phosphonooxypyruvate + L-Glutamate (R04173, EC 2.6.1.52). Catalysed by phosphoserine aminotransferase: serC (VC395_1225).
- 2,3,4,5-Tetrahydrodipicolinate <=> (2S,4S)-4-Hydroxy-2,3,4,5-tetrahydrodipicolinate. 2,3,4,5-Tetrahydrodipicolinate + NAD+ + H2O <=> (2S,4S)-4-Hydroxy-2,3,4,5-tetrahydrodipicolinate + NADH + H+ (R04198, EC 1.17.1.8). Catalysed by 4-hydroxy-tetrahydrodipicolinate reductase: dapB (VC395_2506).
- 2,3,4,5-Tetrahydrodipicolinate <=> (2S,4S)-4-Hydroxy-2,3,4,5-tetrahydrodipicolinate. 2,3,4,5-Tetrahydrodipicolinate + NADP+ + H2O <=> (2S,4S)-4-Hydroxy-2,3,4,5-tetrahydrodipicolinate + NADPH + H+ (R04199, EC 1.17.1.8). Catalysed by 4-hydroxy-tetrahydrodipicolinate reductase: dapB.
- 2,3,4,5-Tetrahydrodipicolinate <=> N-Succinyl-2-L-amino-6-oxoheptanedioate. Succinyl-CoA + 2,3,4,5-Tetrahydrodipicolinate + H2O <=> CoA + N-Succinyl-2-L-amino-6-oxoheptanedioate (R04365, EC 2.3.1.117). Catalysed by 2,3,4,5-tetrahydropyridine-2,6-dicarboxylate N-succinyltransferase: dapD (VC395_2444).
- N-Succinyl-LL-2,6-diaminoheptanedioate <=> N-Succinyl-2-L-amino-6-oxoheptanedioate. N-Succinyl-LL-2,6-diaminoheptanedioate + 2-Oxoglutarate <=> N-Succinyl-2-L-amino-6-oxoheptanedioate + L-Glutamate (R04475, EC 2.6.1.17). Catalysed by acetylornithine/N-succinyldiaminopimelate aminotransferase: argD (VC395_2731).
- Chloroacetaldehyde <=> Chloroacetic acid. Chloroacetaldehyde + NAD+ + H2O <=> Chloroacetic acid + NADH + H+ (R05286, EC 1.2.1.3). Catalysed by aldehyde dehydrogenase (NAD+): aldA-1.
- trans-3-Chloro-2-propene-1-ol <=> trans-3-Chloroallyl aldehyde. trans-3-Chloro-2-propene-1-ol + NAD+ <=> trans-3-Chloroallyl aldehyde + NADH + H+ (R05233, EC 1.1.1.1). Catalysed by acetaldehyde dehydrogenase / alcohol dehydrogenase: adhE.
- trans-3-Chloroallyl aldehyde <=> trans-3-Chloroacrylic acid. trans-3-Chloroallyl aldehyde + H2O <=> trans-3-Chloroacrylic acid + 2 H+ (R05237, EC 1.2.1.3). Catalysed by aldehyde dehydrogenase (NAD+): aldA-1.
- cis-3-Chloro-2-propene-1-ol <=> cis-3-Chloroallyl aldehyde. cis-3-Chloro-2-propene-1-ol + NAD+ <=> cis-3-Chloroallyl aldehyde + NADH + H+ (R05234, EC 1.1.1.1). Catalysed by acetaldehyde dehydrogenase / alcohol dehydrogenase: adhE.
- cis-3-Chloroallyl aldehyde <=> cis-3-Chloroacrylic acid. cis-3-Chloroallyl aldehyde + H2O <=> cis-3-Chloroacrylic acid + 2 H+ (R05238, EC 1.2.1.3). Catalysed by aldehyde dehydrogenase (NAD+): aldA-1.
- Benzoylacetyl-CoA <=> Benzoyl-CoA. Benzoylacetyl-CoA + CoA <=> Benzoyl-CoA + Acetyl-CoA (R05506, EC 2.3.1.16). Catalysed by acetyl-CoA acyltransferase: fadA, hadHB.
- 1-Hydroxymethylnaphthalene <=> 1-Naphthaldehyde. 1-Hydroxymethylnaphthalene + NAD+ <=> 1-Naphthaldehyde + NADH + H+ (R06917, EC 1.1.1.1). Catalysed by acetaldehyde dehydrogenase / alcohol dehydrogenase: adhE.
- (2-Naphthyl)methanol <=> 2-Naphthaldehyde. (2-Naphthyl)methanol + NAD+ <=> 2-Naphthaldehyde + NADH + H+ (R06927, EC 1.1.1.1). Catalysed by acetaldehyde dehydrogenase / alcohol dehydrogenase: adhE.
- Trinitrotoluene <=> 4-Hydroxylamino-2,6-dinitrotoluene. Trinitrotoluene + 2 NADPH + 2 H+ <=> 4-Hydroxylamino-2,6-dinitrotoluene + 2 NADP+ + H2O (R08014, EC 1.-.-.-). Catalysed by nitroreductase / dihydropteridine reductase: VC395_A0675; N-ethylmaleimide reductase: nemA (VC395_A1017), VC395_A1022.
- Trinitrotoluene <=> 4-Hydroxylamino-2,6-dinitrotoluene. Trinitrotoluene + 2 NADH + 2 H+ <=> 4-Hydroxylamino-2,6-dinitrotoluene + 2 NAD+ + H2O (R08017, EC 1.-.-.-). Catalysed by nitroreductase / dihydropteridine reductase: VC395_A0675; N-ethylmaleimide reductase: nemA, VC395_A1022.
- Trinitrotoluene <=> 2-Hydroxylamino-4,6-dinitrotoluene. Trinitrotoluene + 2 NADH + 2 H+ <=> 2-Hydroxylamino-4,6-dinitrotoluene + 2 NAD+ + H2O (R08042, EC 1.-.-.-). Catalysed by nitroreductase / dihydropteridine reductase: VC395_A0675; N-ethylmaleimide reductase: nemA, VC395_A1022.
- (R)-Lactate <=> Methylglyoxal. (R)-Lactate <=> Methylglyoxal + H2O (R09796, EC 4.2.1.130). Catalysed by D-lactate dehydratase / protein deglycase: VC395_A0912.
- Oxamate <=> Ammonia + Oxalate. Oxamate + H2O <=> Oxalate + Ammonia (R11617, EC 3.5.1.126). Catalysed by oxamate amidohydrolase: VC395_A0767.
- 3,24-Dioxocholest-4-en-26-oyl-CoA <=> 3-Oxochol-4-en-24-oyl-CoA. 3,24-Dioxocholest-4-en-26-oyl-CoA + CoA <=> 3-Oxochol-4-en-24-oyl-CoA + Propanoyl-CoA (R13467, EC 2.3.1.16). Catalysed by acetyl-CoA acyltransferase: fadA, hadHB.
- 3,22-Dioxochol-4-en-24-oyl-CoA <=> 3-Oxopregnene-20-carboxyl-CoA. 3,22-Dioxochol-4-en-24-oyl-CoA + CoA <=> 3-Oxopregnene-20-carboxyl-CoA + Acetyl-CoA (R13471, EC 2.3.1.16). Catalysed by acetyl-CoA acyltransferase: fadA, hadHB.
- 3-[(3aS,4S,5R,7aS)-5-Hydroxy-7a-methyl-1-oxooctahydro-1H-inden-4-yl]-3-oxopropanoyl-CoA <=> (3aS,4S,5R,7aS)-5-Hydroxy-7a-methyl-1-oxooctahydro-1H-indene-4-carboxyl-CoA + Acetyl-CoA. 3-[(3aS,4S,5R,7aS)-5-Hydroxy-7a-methyl-1-oxooctahydro-1H-inden-4-yl]-3-oxopropanoyl-CoA + CoA <=> (3aS,4S,5R,7aS)-5-Hydroxy-7a-methyl-1-oxooctahydro-1H-indene-4-carboxyl-CoA + Acetyl-CoA (R13479, EC 2.3.1.16). Catalysed by acetyl-CoA acyltransferase: fadA, hadHB.
- 9-Carboxy-6-methyl-3,7-dioxononanoyl-CoA <=> 7-Carboxy-4-methyl-5-oxoheptanoyl-CoA. 9-Carboxy-6-methyl-3,7-dioxononanoyl-CoA + CoA <=> 7-Carboxy-4-methyl-5-oxoheptanoyl-CoA + Acetyl-CoA (R13483, EC 2.3.1.16). Catalysed by acetyl-CoA acyltransferase: fadA, hadHB.

Other genes on the map:
- torC (VC395_1811): cytochrome c-type protein TorC [K03532]
- torD (VC395_1837): torD protein [K03533]
- VC395_0770: ferredoxin [K04755]
- yecK (VC395_2066): cytochrome c-type protein YecK [K07821]

Name of this pathway: Microbial metabolism in diverse environments - Vibrio cholerae O1 O395
KEGG pathway vcr01120

Modules complete in this genome:
- Ectoine biosynthesis, aspartate => ectoine (M00033)
- Pentose phosphate pathway (Pentose phosphate cycle) (M00004)
- Pentose phosphate pathway, oxidative phase, glucose-6P => ribulose-5P (M00006)
- Pentose phosphate pathway, non-oxidative phase, fructose-6P => ribose-5P (M00007)
- Entner-Doudoroff pathway, glucose-6P => glyceraldehyde-3P + pyruvate (M00008)
- Assimilatory sulfate reduction, sulfate => H2S (M00176)
- Ascorbate degradation, ascorbate => D-xylulose-5P (M00550)
- Phosphate acetyltransferase-acetate kinase pathway, acetyl-CoA => acetate (M00579)
- CAM (Crassulacean acid metabolism), dark (M00168)
- Methylcitrate cycle (M00982)
